Porphyrin and chlorophyll metabolism in Helicobacter cinaedi
Subsystem of 213.62 (emmamglass/Bacterial_Pathogens_GENRE_Database), a genome-scale metabolic model of Helicobacter cinaedi. It holds 24 reactions and 23 genes.
The model file names no subsystems; reactions are grouped by the subsystem or pathway that their identifiers have in BiGG, VMH, KEGG or MetaCyc, so a group may be only a fragment of its pathway.
Identifiers like pth:PTH_0951 are KEGG genes, often of other species, which seem to stand in for this genome's matching genes.

1. S-Adenosyl-L-Methionine:Cobalt-Precorrin-5B (C1)-Methyltransferase, EC 2.1.1.195
   Cobalt-precorrin 5B + S-Adenosyl-L-methionine ⇌ Cobalt-precorrin 6 + S-Adenosyl-homocysteine + H+  (cytosol)
   Genes: pth:PTH_0951

2. Uroporphyrinogen Methyltransferase, EC 2.1.1.107
   2 S-Adenosyl-L-methionine + UroporphyrinogenIII ⇌ 2 S-Adenosyl-homocysteine + H+ + Precorrin 2  (cytosol)
   Genes: salh:HMF8227_00558

3. S-Adenosyl-L-methionine:uroporphyrin-III C-methyltransferase, EC 1.3.1.76
   Precorrin 2 + NAD ⇌ NADH + 2 H+ + Sirohydrochlorin  (cytosol)
   Genes: salh:HMF8227_00558

4. Anaerobic Cobalt Chelatase, EC 4.99.1.3
   Co2+ + Sirohydrochlorin ⇌ Cobalt-precorrin 2 + 2 H+  (cytosol)
   Genes: kal:KALB_1452

5. Sirohydrochlorin Ferrochelatase, EC 4.99.1.4
   Fe2+ + Sirohydrochlorin ⇌ Siroheme + 2 H+  (cytosol)
   Genes: salh:HMF8227_00558

6. Ferroxidase, Iron Ii:Oxygen Oxidoreductase, EC 1.16.3.1
   O2 + 4 H+ + 4 Fe2+ ⇌ 4 fe3 + 2 H2O  (cytosol)
   Genes: saci:Sinac_7157

7. precorrin-8X methylmutase, EC 5.4.1.2, 5.4.99.60
   Cobalt-precorrin 8 ⇌ Cobyrinate + H+  (cytosol)
   Genes: chon:NIES4102_42590

8. Precorrin 8X 11,12-methylmutase, EC 5.4.1.2, 5.4.99.61
   Precorrin 8 + 3 H+ ⇌ Hydrogenobyrinate  (cytosol)
   Genes: chon:NIES4102_42590

9. rxn11665
   Mg-Protoporphyrin IX 13-monomethyl ester + H2O + A ⇌ 13(1)-Hydroxy-Mg-protoporphyrin IX 13-monomethyl ester + AH2  (cytosol)
   Genes: dcb:C3Y92_20310

10. rxn11666
   13(1)-Hydroxy-Mg-protoporphyrin IX 13-monomethyl ester + A ⇌ 13(1)-Oxo-Mg-protoporphyrin IX 13-monomethyl ester + AH2  (cytosol)
   Genes: dcb:C3Y92_20310

11. rxn11667
   13(1)-Oxo-Mg-protoporphyrin IX 13-monomethyl ester + A ⇌ Divinylprotochlorophyllide + AH2  (cytosol)
   Genes: dcb:C3Y92_20310

12. Adenosyl cobinamide phosphate guanyltransferase, EC 2.7.7.62
   Adenosyl cobinamide phosphate + GTP ⇌ Adenosylcobinamide-GDP + PPi  (cytosol)
   Genes: soh:D1869_02895

13. RXN-10642, EC 4.1.1.37
   UroporphyrinogenI + 4 H+ → CoproporphyrinogenI + 4 CO2  (cytosol)
   Genes: hcp:HCN_0910

14. Glutamate--Trna Ligase, EC 6.1.1.17, 6.1.1.24
   tRNA-Glu + ATP + L-Glutamate ⇌ L-Glutamyl-tRNA-Glu + PPi + AMP + H+  (cytosol)
   Genes: hcb:HCBAA847_0430 or hcp:HCN_0196 or hbl:XJ32_07860

15. L-Glutamate-Semialdehyde: Nadp+ Oxidoreductase(L-Glutamyl-Trna(Glu)-Forming), EC 1.2.1.70
   NADPH + H+ + L-Glutamyl-tRNA-Glu ⇌ L-Glutamate1-semialdehyde + NADP + tRNA-Glu  (cytosol)
   Genes: hcp:HCN_0883

16. (S)-4-Amino-5-oxopentanoate 4,5-aminomutase, EC 5.4.3.8
   L-Glutamate1-semialdehyde ⇌ 5-Aminolevulinate  (cytosol)
   Genes: hcp:HCN_1880 or hcp:HCN_1216

17. 5-Aminolevulinate hydro-lyase(adding 5-aminolevulinate and, EC 4.2.1.24
   2 5-Aminolevulinate → 2 H2O + H+ + Porphobilinogen  (cytosol)
   Genes: hcp:HCN_0734

18. (4-[2-carboxyethyl]-3-[carboxymethyl]pyrrol-2-yl)methyltransferase (hydrolysing), EC 2.5.1.61, 4.3.1.8
   4 Porphobilinogen + H2O → 4 NH3 + Hydroxymethylbilane  (cytosol)
   Genes: hcp:HCN_0885

19. Hydroxymethylbilane hydro-lyase(cyclizing), EC 4.2.1.75
   Hydroxymethylbilane ⇌ UroporphyrinogenIII + H2O  (cytosol)
   Genes: hcp:HCN_1224

20. Uroporphyrinogen Iii Decarboxylase, EC 4.1.1.37
   4 H+ + UroporphyrinogenIII → 4 CO2 + CoproporphyrinogenIII  (cytosol)
   Genes: hcp:HCN_0910

21. Coproporphyrinogen-Iii:S-Adenosyl-L-Methionine Oxidoreductase(Decarboxylating), EC 1.3.98.3, 1.3.99.22
   CoproporphyrinogenIII + 2 S-Adenosyl-L-methionine ⇌ 2 L-Methionine + ProtoporphyrinogenIX + 2 5'-Deoxyadenosine + 2 CO2  (cytosol)
   Genes: hac:Hac_1649 or grl:LPB144_08830 or heb:U063_0121 or hcb:HCBAA847_0151

22. Protoporphyrinogen-IX:oxygen oxidoreductase, EC 1.3.3.4
   3 O2 + 2 ProtoporphyrinogenIX ⇌ 6 H2O + 2 Protoporphyrin  (cytosol)

23. FCLT, EC 4.99.1.1
   Protoporphyrin + Fe2+ ⇌ Heme + 2 H+  (cytosol)
   Genes: hcp:HCN_0126

24. Magnesium-protoporphyrin IX chelatase, EC 6.6.1.1
   Mg + H2O + ATP + Protoporphyrin ⇌ Mg-protoporphyrin IX + ADP + Phosphate + 3 H+  (cytosol)
   Genes: tid:Thein_1998